A KEGG organism pathway
Organism: Francisella tularensis subsp. holarctica FTT_1 (Prokaryotes > Bacteria > other Gammaproteobacteria > Francisella)
Derived from the reference map by orthology, which does not show that the pathway is active here.

## Reaction sequence 1
1. D-Fructose 6-phosphate + D-Glyceraldehyde 3-phosphate <=> D-Erythrose 4-phosphate + D-Xylulose 5-phosphate (R01067, EC 2.2.1.1). Catalysed by transketolase: tkt (DA46_1644).
2. D-Erythrose 4-phosphate + D-Fructose 6-phosphate <=> Sedoheptulose 7-phosphate + D-Glyceraldehyde 3-phosphate. Sedoheptulose 7-phosphate + D-Glyceraldehyde 3-phosphate <=> D-Erythrose 4-phosphate + D-Fructose 6-phosphate (R08575, EC 2.2.1.2). Catalysed by transaldolase: tal (DA46_1684).
3. Sedoheptulose 7-phosphate + D-Glyceraldehyde 3-phosphate <=> D-Ribose 5-phosphate + D-Xylulose 5-phosphate (R01641, EC 2.2.1.1). Catalysed by transketolase: tkt.
4. D-Xylulose 5-phosphate <=> D-Ribulose 5-phosphate. D-Ribulose 5-phosphate <=> D-Xylulose 5-phosphate (R01529, EC 5.1.3.1). Catalysed by ribulose-phosphate 3-epimerase: rpe (DA46_1318).
5. D-Ribulose 5-phosphate <=> D-Ribose 5-phosphate. D-Ribose 5-phosphate <=> D-Ribulose 5-phosphate (R01056, EC 5.3.1.6). Catalysed by ribose 5-phosphate isomerase A: rpiA (DA46_2082).

## Reaction sequence 2
1. Acetyl-CoA <=> Acetyl phosphate. Acetyl-CoA + Orthophosphate <=> CoA + Acetyl phosphate (R00230, EC 2.3.1.8). Catalysed by phosphate acetyltransferase: pta (DA46_726).
2. Acetyl phosphate <=> Acetate. ATP + Acetate <=> ADP + Acetyl phosphate (R00315, EC 2.7.2.1). Catalysed by acetate kinase: ackA (DA46_727).

## Reaction sequence 3 (genes listed for only part of it)
1. CO2 + D-Ribulose 1,5-bisphosphate <=> 3-Phospho-D-glycerate. Reaction R00024. No gene is listed for this step.
2. 3-Phospho-D-glycerate <=> 3-Phospho-D-glyceroyl phosphate. ATP + 3-Phospho-D-glycerate <=> ADP + 3-Phospho-D-glyceroyl phosphate (R01512, EC 2.7.2.3). Catalysed by phosphoglycerate kinase: DA46_1642.
3. 3-Phospho-D-glyceroyl phosphate <=> D-Glyceraldehyde 3-phosphate. D-Glyceraldehyde 3-phosphate + Orthophosphate + NAD+ <=> 3-Phospho-D-glyceroyl phosphate + NADH + H+ (R01061, EC 1.2.1.12). Catalysed by glyceraldehyde 3-phosphate dehydrogenase (phosphorylating): gap (DA46_1643).
4. D-Glyceraldehyde 3-phosphate <=> Glycerone phosphate (R01015, EC 5.3.1.1). Catalysed by triosephosphate isomerase (TIM): tpiA (DA46_945).
5. D-Glyceraldehyde 3-phosphate + Glycerone phosphate <=> D-Fructose 1,6-bisphosphate. D-Fructose 1,6-bisphosphate <=> Glycerone phosphate + D-Glyceraldehyde 3-phosphate (R01068, EC 4.1.2.13). Catalysed by fructose-bisphosphate aldolase, class II: fba (DA46_1640).
6. D-Fructose 1,6-bisphosphate <=> D-Fructose 6-phosphate. D-Fructose 1,6-bisphosphate + H2O <=> D-Fructose 6-phosphate + Orthophosphate (R00762, EC 3.1.3.11). Catalysed by fructose-1,6-bisphosphatase II: glpX (DA46_1040).
7. D-Fructose 6-phosphate + D-Glyceraldehyde 3-phosphate <=> D-Erythrose 4-phosphate + D-Xylulose 5-phosphate. Reaction R01067 (tkt), as in step 1 of reaction sequence 1.
8. D-Erythrose 4-phosphate + Glycerone phosphate <=> Sedoheptulose 1,7-bisphosphate. Sedoheptulose 1,7-bisphosphate <=> Glycerone phosphate + D-Erythrose 4-phosphate (R01829, EC 4.1.2.13). Catalysed by fructose-bisphosphate aldolase, class II: fba.
9. From the product of step 7: D-Erythrose 4-phosphate + D-Fructose 6-phosphate <=> Sedoheptulose 7-phosphate + D-Glyceraldehyde 3-phosphate. Reaction R08575 (tal), as in step 2 of reaction sequence 1.
10. From the product of step 8: Sedoheptulose 1,7-bisphosphate <=> Sedoheptulose 7-phosphate. Reaction R01845. No gene is listed for this step.
11. Sedoheptulose 7-phosphate + D-Glyceraldehyde 3-phosphate <=> D-Ribose 5-phosphate + D-Xylulose 5-phosphate. Reaction R01641 (tkt), as in step 3 of reaction sequence 1.
12. D-Ribose 5-phosphate <=> D-Ribulose 5-phosphate. Reaction R01056 (rpiA), as in step 5 of reaction sequence 1.
13. From the product of step 11: D-Xylulose 5-phosphate <=> D-Ribulose 5-phosphate. Reaction R01529 (rpe), as in step 4 of reaction sequence 1.
14. D-Ribulose 5-phosphate <=> D-Ribulose 1,5-bisphosphate. Reaction R01523. No gene is listed for this step.

## Reaction sequence 4 (genes listed for only part of it)
1. Acetyl-CoA <=> Pyruvate. Reaction R01196 or R10866. No gene is listed for this step.
2. Pyruvate <=> Phosphoenolpyruvate. ATP + Pyruvate + Orthophosphate <=> AMP + Phosphoenolpyruvate + Diphosphate (R00206, EC 2.7.9.1). Catalysed by pyruvate, orthophosphate dikinase: ppdK (DA46_598).
3. Phosphoenolpyruvate <=> Oxaloacetate. Reaction R00345. No gene is listed for this step.
4. Oxaloacetate <=> (S)-Malate. (S)-Malate + NAD+ <=> Oxaloacetate + NADH + H+ (R00342, EC 1.1.1.37). Catalysed by malate dehydrogenase: mdh (DA46_1816).
5. (S)-Malate <=> Fumarate. (S)-Malate <=> Fumarate + H2O (R01082, EC 4.2.1.2). Catalysed by fumarate hydratase, class I: DA46_163; fumarate hydratase, class II: fumC (DA46_501).
6. Fumarate <=> Succinate. Quinone + Succinate <=> Hydroquinone + Fumarate (R02164, EC 1.3.5.1). Catalysed by succinate dehydrogenase flavoprotein subunit: sdhA (DA46_939); succinate dehydrogenase iron-sulfur subunit: DA46_940; succinate dehydrogenase cytochrome b subunit: sdhC (DA46_937); succinate dehydrogenase membrane anchor subunit: sdhD (DA46_938).
7. Succinate <=> Succinyl-CoA. ATP + Succinate + CoA <=> ADP + Orthophosphate + Succinyl-CoA (R00405, EC 6.2.1.5). Catalysed by succinyl-CoA synthetase alpha subunit: sucD (DA46_1195); succinyl-CoA synthetase beta subunit: sucC (DA46_1196).
8. Succinyl-CoA <=> 2-Oxoglutarate. Reaction R01197. No gene is listed for this step.
9. 2-Oxoglutarate <=> Isocitrate. Isocitrate + NADP+ <=> 2-Oxoglutarate + CO2 + NADPH + H+ (R00267, EC 1.1.1.42). Catalysed by isocitrate dehydrogenase: DA46_95.
10. Isocitrate <=> cis-Aconitate. Isocitrate <=> cis-Aconitate + H2O (R01900, EC 4.2.1.3). Catalysed by aconitate hydratase: acnA (DA46_954).
11. cis-Aconitate <=> Citrate. Citrate <=> cis-Aconitate + H2O (R01325, EC 4.2.1.3). Catalysed by aconitate hydratase: acnA.
12. Citrate <=> (3S)-Citryl-CoA. Reaction R01322. No gene is listed for this step.
13. (3S)-Citryl-CoA <=> Oxaloacetate + Acetyl-CoA. Reaction R00354. No gene is listed for this step.

## Reaction sequence 5 (genes listed for only part of it)
1. beta-D-Glucose 6-phosphate <=> D-Glucono-1,5-lactone 6-phosphate. Reaction R02736 or R10907. No gene is listed for this step.
2. D-Glucono-1,5-lactone 6-phosphate <=> 6-Phospho-D-gluconate. Reaction R02035. No gene is listed for this step.
3. 6-Phospho-D-gluconate <=> D-Ribulose 5-phosphate. Reaction R01528 or R10221. No gene is listed for this step.
4. D-Ribulose 5-phosphate <=> D-Xylulose 5-phosphate. Reaction R01529 (rpe), as in step 4 of reaction sequence 1.
5. From the product of step 3: D-Ribulose 5-phosphate <=> D-Ribose 5-phosphate. Reaction R01056 (rpiA), as in step 5 of reaction sequence 1.
6. D-Ribose 5-phosphate + D-Xylulose 5-phosphate <=> Sedoheptulose 7-phosphate + D-Glyceraldehyde 3-phosphate. Reaction R01641 (tkt), as in step 3 of reaction sequence 1.
7. Sedoheptulose 7-phosphate + D-Glyceraldehyde 3-phosphate <=> D-Erythrose 4-phosphate + D-Fructose 6-phosphate. Reaction R08575 (tal), as in step 2 of reaction sequence 1.
8. D-Erythrose 4-phosphate + D-Xylulose 5-phosphate <=> D-Fructose 6-phosphate + D-Glyceraldehyde 3-phosphate. Reaction R01067 (tkt), as in step 1 of reaction sequence 1.
9. D-Fructose 6-phosphate <=> alpha-D-Glucose 6-phosphate. alpha-D-Glucose 6-phosphate <=> D-Fructose 6-phosphate (R13199, EC 5.3.1.9). Catalysed by glucose-6-phosphate isomerase: pgi (DA46_1276).
10. alpha-D-Glucose 6-phosphate <=> beta-D-Glucose 6-phosphate (R02739, EC 5.3.1.9). Catalysed by glucose-6-phosphate isomerase: pgi.

## Further reactions
  Acetyl-CoA <=> Malonyl-CoA. ATP + Acetyl-CoA + HCO3- <=> ADP + Orthophosphate + Malonyl-CoA (R00742, EC 6.4.1.2). Catalysed by acetyl-CoA carboxylase, biotin carboxylase subunit: accC (DA46_1156); acetyl-CoA carboxylase carboxyl transferase subunit alpha: accA (DA46_415); acetyl-CoA carboxylase carboxyl transferase subunit beta: accD (DA46_1461); acetyl-CoA carboxylase biotin carboxyl carrier protein: accB (DA46_1155).
  (S)-3-Hydroxybutanoyl-CoA <=> Acetoacetyl-CoA. (S)-3-Hydroxybutanoyl-CoA + NAD+ <=> Acetoacetyl-CoA + NADH + H+ (R01975, EC 1.1.1.35). Catalysed by 3-hydroxyacyl-CoA dehydrogenase: DA46_99.
  Acetoacetyl-CoA <=> Acetyl-CoA. 2 Acetyl-CoA <=> CoA + Acetoacetyl-CoA (R00238, EC 2.3.1.16). Catalysed by acetyl-CoA acyltransferase: DA46_100.
  Oxaloacetate + Acetyl-CoA <=> Citrate. Citrate + CoA <=> Acetyl-CoA + H2O + Oxaloacetate (R00351, EC 2.3.3.1). Catalysed by citrate synthase: gltA (DA46_936).
  Isocitrate <=> Oxalosuccinate. Isocitrate + NADP+ <=> Oxalosuccinate + NADPH + H+ (R01899, EC 1.1.1.42). Catalysed by isocitrate dehydrogenase: DA46_95.
  Oxalosuccinate <=> 2-Oxoglutarate. Oxalosuccinate <=> 2-Oxoglutarate + CO2 (R00268, EC 1.1.1.42). Catalysed by isocitrate dehydrogenase: DA46_95.
  2-Oxoglutarate <=> L-Glutamate. L-Glutamate + NADP+ + H2O <=> 2-Oxoglutarate + Ammonia + NADPH + H+ (R00248, EC 1.4.1.4). Catalysed by glutamate dehydrogenase (NADP+): gdh (DA46_444).
  Glycine <=> L-Serine. 5,10-Methylenetetrahydrofolate + Glycine + H2O <=> Tetrahydrofolate + L-Serine (R00945, EC 2.1.2.1). Catalysed by glycine hydroxymethyltransferase: DA46_2117.
  D-Glycerate <=> 2-Phospho-D-glycerate. D-Glycerate + ATP <=> 2-Phospho-D-glycerate + ADP (R08572, EC 2.7.1.165). Catalysed by glycerate 2-kinase: DA46_1293.
  2-Phospho-D-glycerate <=> Phosphoenolpyruvate. 2-Phospho-D-glycerate <=> Phosphoenolpyruvate + H2O (R00658, EC 4.2.1.11). Catalysed by enolase 1/2/3: eno (DA46_1224).
  3-Oxoadipyl-CoA <=> Succinyl-CoA. Succinyl-CoA + Acetyl-CoA <=> CoA + 3-Oxoadipyl-CoA (R00829, EC 2.3.1.16). Catalysed by acetyl-CoA acyltransferase: DA46_100.
  Acetate <=> Acetyl-CoA. ATP + Acetate + CoA <=> AMP + Diphosphate + Acetyl-CoA (R00235, EC 6.2.1.1). Catalysed by acetyl-CoA synthetase: DA46_1412.
  10-Formyltetrahydrofolate <=> 5,10-Methenyltetrahydrofolate. 5,10-Methenyltetrahydrofolate + H2O <=> 10-Formyltetrahydrofolate + H+ (R01655, EC 3.5.4.9). Catalysed by methylenetetrahydrofolate dehydrogenase (NADP+) / methenyltetrahydrofolate cyclohydrolase: folD (DA46_312).
  5,10-Methenyltetrahydrofolate <=> 5,10-Methylenetetrahydrofolate. 5,10-Methylenetetrahydrofolate + NADP+ <=> 5,10-Methenyltetrahydrofolate + NADPH (R01220, EC 1.5.1.5). Catalysed by methylenetetrahydrofolate dehydrogenase (NADP+) / methenyltetrahydrofolate cyclohydrolase: folD.
  L-Lysine <=> Cadaverine. L-Lysine <=> Cadaverine + CO2 (R00462, EC 4.1.1.18). Catalysed by lysine decarboxylase: cadA (DA46_219).
  (2R)-3-Sulfolactate <=> 3-Sulfopyruvate. (2R)-3-Sulfolactate + NAD+ <=> 3-Sulfopyruvate + NADH + H+ (R07136, EC 1.1.1.37). Catalysed by malate dehydrogenase: mdh.
  L-Aspartate <=> 4-Phospho-L-aspartate. ATP + L-Aspartate <=> ADP + 4-Phospho-L-aspartate (R00480, EC 2.7.2.4). Catalysed by bifunctional aspartokinase / homoserine dehydrogenase 1: DA46_199.
  4-Phospho-L-aspartate <=> L-Aspartate 4-semialdehyde. L-Aspartate 4-semialdehyde + Orthophosphate + NADP+ <=> 4-Phospho-L-aspartate + NADPH + H+ (R02291, EC 1.2.1.11). Catalysed by aspartate-semialdehyde dehydrogenase: DA46_200.
  Oxaloacetate <=> Phosphoenolpyruvate. ATP + Oxaloacetate <=> ADP + Phosphoenolpyruvate + CO2 (R00341, EC 4.1.1.49). Catalysed by phosphoenolpyruvate carboxykinase (ATP): DA46_1130.
  Sulfate <=> Adenylyl sulfate. ATP + Sulfate <=> Diphosphate + Adenylyl sulfate (R00529, EC 2.7.7.4). Catalysed by sulfate adenylyltransferase subunit 1: cysN (DA46_1763).
  Adenylyl sulfate <=> 3'-Phosphoadenylyl sulfate. ATP + Adenylyl sulfate <=> ADP + 3'-Phosphoadenylyl sulfate (R00509, EC 2.7.1.25). Catalysed by adenylylsulfate kinase: cysC (DA46_1761).
  (Z)-But-2-ene-1,2,3-tricarboxylate <=> (2S,3R)-3-Hydroxybutane-1,2,3-tricarboxylate. (2S,3R)-3-Hydroxybutane-1,2,3-tricarboxylate <=> (Z)-But-2-ene-1,2,3-tricarboxylate + H2O (R04425, EC 4.2.1.99). Catalysed by aconitate hydratase A / 2-methylisocitrate dehydratase: acnA.
  Glycolate <=> Glyoxylate. Glycolate + Oxygen <=> Glyoxylate + Hydrogen peroxide (R00475, EC 1.1.3.15). Catalysed by glycolate dehydrogenase FAD-linked subunit: DA46_2021, DA46_2022.
  Glycolate <=> Glyoxylate. Glycolate + Acceptor <=> Glyoxylate + Reduced acceptor (R00476, EC 1.1.99.14). Catalysed by glycolate dehydrogenase FAD-linked subunit: DA46_2021, DA46_2022.
  Pyruvate <=> Phosphoenolpyruvate. ATP + Pyruvate <=> ADP + Phosphoenolpyruvate (R00200, EC 2.7.1.40). Catalysed by pyruvate kinase: pyk (DA46_1641).
  Pyruvate <=> Acetyl-CoA. Pyruvate + CoA + NAD+ <=> Acetyl-CoA + CO2 + NADH + H+ (R00209, EC 1.2.1.104). Catalysed by pyruvate dehydrogenase E1 component: aceE (DA46_399); dihydrolipoyl dehydrogenase: lpdA (DA46_397); pyruvate dehydrogenase E2 component (dihydrolipoyllysine-residue acetyltransferase): aceF (DA46_398).
  2-Oxoglutarate <=> Succinyl-CoA. 2-Oxoglutarate + CoA + NAD+ <=> Succinyl-CoA + CO2 + NADH + H+ (R08549, EC 1.2.1.105). Catalysed by 2-oxoglutarate dehydrogenase E1 component: sucA (DA46_941); dihydrolipoyl dehydrogenase: lpdA; 2-oxoglutarate dehydrogenase E2 component (dihydrolipoamide succinyltransferase): sucB (DA46_942).
  L-Glutamate <=> 4-Aminobutanoate. L-Glutamate <=> 4-Aminobutanoate + CO2 (R00261, EC 4.1.1.15). Catalysed by glutamate decarboxylase: DA46_861.
  L-Glutamate <=> L-Glutamyl-tRNA(Glu). tRNA(Glu) + L-Glutamate + ATP <=> L-Glutamyl-tRNA(Glu) + Diphosphate + AMP (R05578, EC 6.1.1.17). Catalysed by glutamyl-tRNA synthetase: gltX (DA46_500).
  L-Glutamyl-tRNA(Glu) <=> (S)-4-Amino-5-oxopentanoate. L-Glutamyl-tRNA(Glu) + NADPH + H+ <=> (S)-4-Amino-5-oxopentanoate + tRNA(Glu) + NADP+ (R04109, EC 1.2.1.70). Catalysed by glutamyl-tRNA reductase: hemA (DA46_1012).
  (S)-4-Amino-5-oxopentanoate <=> 5-Aminolevulinate. 5-Aminolevulinate <=> (S)-4-Amino-5-oxopentanoate (R02272, EC 5.4.3.8). Catalysed by glutamate-1-semialdehyde 2,1-aminomutase: hemL (DA46_1489).
  5-Aminolevulinate <=> Porphobilinogen. 2 5-Aminolevulinate <=> Porphobilinogen + 2 H2O (R00036, EC 4.2.1.24). Catalysed by porphobilinogen synthase: DA46_1145.
  Porphobilinogen <=> Hydroxymethylbilane. 4 Porphobilinogen + H2O <=> Hydroxymethylbilane + 4 Ammonia (R00084, EC 2.5.1.61). Catalysed by hydroxymethylbilane synthase: hemC (DA46_587).
  Hydroxymethylbilane <=> Uroporphyrinogen III. Hydroxymethylbilane <=> Uroporphyrinogen III + H2O (R03165, EC 4.2.1.75). Catalysed by uroporphyrinogen-III synthase: DA46_24.
  3-Phospho-D-glycerate <=> 3-Phosphonooxypyruvate. 3-Phospho-D-glycerate + NAD+ <=> 3-Phosphonooxypyruvate + NADH + H+ (R01513, EC 1.1.1.95). Catalysed by D-3-phosphoglycerate dehydrogenase / 2-oxoglutarate reductase: DA46_2106.
  D-Ribose 5-phosphate <=> 5-Phospho-alpha-D-ribose 1-diphosphate. ATP + D-Ribose 5-phosphate <=> AMP + 5-Phospho-alpha-D-ribose 1-diphosphate (R01049, EC 2.7.6.1). Catalysed by ribose-phosphate pyrophosphokinase: prs (DA46_1857).
  L-Serine <=> 5,10-Methylenetetrahydromethanopterin. L-Serine + 5,6,7,8-Tetrahydromethanopterin <=> 5,10-Methylenetetrahydromethanopterin + Glycine + H2O (R09099, EC 2.1.2.1). Catalysed by glycine hydroxymethyltransferase: DA46_2117.
  2-Phospho-D-glycerate <=> 3-Phospho-D-glycerate (R01518, EC 5.4.2.12). Catalysed by 2,3-bisphosphoglycerate-independent phosphoglycerate mutase: gpmI (DA46_1261).
  alpha-D-Glucose 6-phosphate <=> beta-D-Fructose 6-phosphate (R02740, EC 5.3.1.9). Catalysed by glucose-6-phosphate isomerase: pgi.
  Formate <=> CO2. Formate + NAD+ <=> H+ + CO2 + NADH (R00519, EC 1.17.1.9). Catalysed by formate dehydrogenase: DA46_604.
  S-(Hydroxymethyl)glutathione <=> S-Formylglutathione. S-(Hydroxymethyl)glutathione + NAD+ <=> S-Formylglutathione + NADH + H+ (R06983, EC 1.1.1.284). Catalysed by S-(hydroxymethyl)glutathione dehydrogenase / alcohol dehydrogenase: DA46_321.
  3-Hydroxypimeloyl-CoA <=> 3-Oxopimeloyl-CoA. 3-Hydroxypimeloyl-CoA + NAD+ <=> 3-Oxopimeloyl-CoA + NADH + H+ (R05305, EC 1.1.1.35). Catalysed by 3-hydroxyacyl-CoA dehydrogenase: DA46_99.
  3-Oxopimeloyl-CoA <=> Glutaryl-CoA. 3-Oxopimeloyl-CoA + CoA <=> Glutaryl-CoA + Acetyl-CoA (R05586, EC 2.3.1.16). Catalysed by acetyl-CoA acyltransferase: DA46_100.
  Ammonia <=> L-Glutamine. ATP + L-Glutamate + Ammonia <=> ADP + Orthophosphate + L-Glutamine (R00253, EC 6.3.1.2). Catalysed by glutamine synthetase: DA46_822.
  D-Glucose 1-phosphate <=> UDP-glucose. UTP + D-Glucose 1-phosphate <=> Diphosphate + UDP-glucose (R00289, EC 2.7.7.9). Catalysed by UTP--glucose-1-phosphate uridylyltransferase: galU (DA46_1410).
  O-Phospho-L-serine <=> L-Serine. O-Phospho-L-serine + H2O <=> L-Serine + Orthophosphate (R00582, EC 3.1.3.3). Catalysed by phosphoserine phosphatase: DA46_1425.
  Ethanol <=> Acetaldehyde. Ethanol + NAD+ <=> Acetaldehyde + NADH + H+ (R00754, EC 1.1.1.1). Catalysed by S-(hydroxymethyl)glutathione dehydrogenase / alcohol dehydrogenase: DA46_321.
  D-Fructose 1-phosphate <=> Glycerone phosphate. D-Fructose 1-phosphate <=> Glycerone phosphate + D-Glyceraldehyde (R02568, EC 4.1.2.13). Catalysed by fructose-bisphosphate aldolase, class II: fba.
  alpha-D-Glucose <=> beta-D-Glucose (R01602, EC 5.1.3.3). Catalysed by aldose 1-epimerase: DA46_2002.
  beta-D-Glucose <=> beta-D-Glucose 6-phosphate. ATP + beta-D-Glucose <=> ADP + beta-D-Glucose 6-phosphate (R01600, EC 2.7.1.2). Catalysed by glucokinase: glk (DA46_302); glucokinase: DA46_1221, DA46_1496.
  alpha-D-Glucose <=> alpha-D-Glucose 6-phosphate. ATP + alpha-D-Glucose <=> ADP + alpha-D-Glucose 6-phosphate (R01786, EC 2.7.1.2). Catalysed by glucokinase: glk; glucokinase: DA46_1221, DA46_1496.
  D-Glucose 1-phosphate <=> alpha-D-Glucose 6-phosphate (R00959, EC 5.4.2.2). Catalysed by phosphoglucomutase: DA46_211.
  L-Homoserine <=> O-Phospho-L-homoserine. ATP + L-Homoserine <=> ADP + O-Phospho-L-homoserine (R01771, EC 2.7.1.39). Catalysed by homoserine kinase: DA46_198.
  O-Phospho-L-homoserine <=> L-Threonine. O-Phospho-L-homoserine + H2O <=> L-Threonine + Orthophosphate (R01466, EC 4.2.3.1). Catalysed by threonine synthase: DA46_1899, thrC (DA46_197).
  L-Homoserine <=> L-Aspartate 4-semialdehyde. L-Homoserine + NAD+ <=> L-Aspartate 4-semialdehyde + NADH + H+ (R01773, EC 1.1.1.3). Catalysed by bifunctional aspartokinase / homoserine dehydrogenase 1: DA46_199.
  L-Homoserine <=> L-Aspartate 4-semialdehyde. L-Homoserine + NADP+ <=> L-Aspartate 4-semialdehyde + NADPH + H+ (R01775, EC 1.1.1.3). Catalysed by bifunctional aspartokinase / homoserine dehydrogenase 1: DA46_199.
  meso-2,6-Diaminoheptanedioate <=> L-Lysine. meso-2,6-Diaminoheptanedioate <=> L-Lysine + CO2 (R00451, EC 4.1.1.20). Catalysed by diaminopimelate decarboxylase: lysA (DA46_440), DA46_889.
  7-Methyl-3-oxo-6-octenoyl-CoA <=> 5-Methylhex-4-enoyl-CoA + Acetyl-CoA. 7-Methyl-3-oxo-6-octenoyl-CoA + CoA <=> 5-Methylhex-4-enoyl-CoA + Acetyl-CoA (R08091, EC 2.3.1.16). Catalysed by acetyl-CoA acyltransferase: DA46_100.
  5-Methyl-3-oxo-4-hexenoyl-CoA <=> 3-Methylcrotonyl-CoA. 5-Methyl-3-oxo-4-hexenoyl-CoA + CoA <=> 3-Methylcrotonyl-CoA + Acetyl-CoA (R08095, EC 2.3.1.16). Catalysed by acetyl-CoA acyltransferase: DA46_100.
  O-Phospho-L-serine <=> 3-Phosphonooxypyruvate. O-Phospho-L-serine + 2-Oxoglutarate <=> 3-Phosphonooxypyruvate + L-Glutamate (R04173, EC 2.6.1.52). Catalysed by phosphoserine aminotransferase: DA46_1783.
  trans-3-Chloro-2-propene-1-ol <=> trans-3-Chloroallyl aldehyde. trans-3-Chloro-2-propene-1-ol + NAD+ <=> trans-3-Chloroallyl aldehyde + NADH + H+ (R05233, EC 1.1.1.1). Catalysed by S-(hydroxymethyl)glutathione dehydrogenase / alcohol dehydrogenase: DA46_321.
  cis-3-Chloro-2-propene-1-ol <=> cis-3-Chloroallyl aldehyde. cis-3-Chloro-2-propene-1-ol + NAD+ <=> cis-3-Chloroallyl aldehyde + NADH + H+ (R05234, EC 1.1.1.1). Catalysed by S-(hydroxymethyl)glutathione dehydrogenase / alcohol dehydrogenase: DA46_321.
  Benzoylacetyl-CoA <=> Benzoyl-CoA. Benzoylacetyl-CoA + CoA <=> Benzoyl-CoA + Acetyl-CoA (R05506, EC 2.3.1.16). Catalysed by acetyl-CoA acyltransferase: DA46_100.
  1-Hydroxymethylnaphthalene <=> 1-Naphthaldehyde. 1-Hydroxymethylnaphthalene + NAD+ <=> 1-Naphthaldehyde + NADH + H+ (R06917, EC 1.1.1.1). Catalysed by S-(hydroxymethyl)glutathione dehydrogenase / alcohol dehydrogenase: DA46_321.
  (2-Naphthyl)methanol <=> 2-Naphthaldehyde. (2-Naphthyl)methanol + NAD+ <=> 2-Naphthaldehyde + NADH + H+ (R06927, EC 1.1.1.1). Catalysed by S-(hydroxymethyl)glutathione dehydrogenase / alcohol dehydrogenase: DA46_321.
  Trinitrotoluene <=> 4-Hydroxylamino-2,6-dinitrotoluene. Trinitrotoluene + 2 NADPH + 2 H+ <=> 4-Hydroxylamino-2,6-dinitrotoluene + 2 NADP+ + H2O (R08014, EC 1.-.-.-). Catalysed by nitroreductase / dihydropteridine reductase: DA46_503.
  Trinitrotoluene <=> 4-Hydroxylamino-2,6-dinitrotoluene. Trinitrotoluene + 2 NADH + 2 H+ <=> 4-Hydroxylamino-2,6-dinitrotoluene + 2 NAD+ + H2O (R08017, EC 1.-.-.-). Catalysed by nitroreductase / dihydropteridine reductase: DA46_503.
  Trinitrotoluene <=> 2-Hydroxylamino-4,6-dinitrotoluene. Trinitrotoluene + 2 NADH + 2 H+ <=> 2-Hydroxylamino-4,6-dinitrotoluene + 2 NAD+ + H2O (R08042, EC 1.-.-.-). Catalysed by nitroreductase / dihydropteridine reductase: DA46_503.
  3,24-Dioxocholest-4-en-26-oyl-CoA <=> 3-Oxochol-4-en-24-oyl-CoA. 3,24-Dioxocholest-4-en-26-oyl-CoA + CoA <=> 3-Oxochol-4-en-24-oyl-CoA + Propanoyl-CoA (R13467, EC 2.3.1.16). Catalysed by acetyl-CoA acyltransferase: DA46_100.
  3,22-Dioxochol-4-en-24-oyl-CoA <=> 3-Oxopregnene-20-carboxyl-CoA. 3,22-Dioxochol-4-en-24-oyl-CoA + CoA <=> 3-Oxopregnene-20-carboxyl-CoA + Acetyl-CoA (R13471, EC 2.3.1.16). Catalysed by acetyl-CoA acyltransferase: DA46_100.
  3-[(3aS,4S,5R,7aS)-5-Hydroxy-7a-methyl-1-oxooctahydro-1H-inden-4-yl]-3-oxopropanoyl-CoA <=> (3aS,4S,5R,7aS)-5-Hydroxy-7a-methyl-1-oxooctahydro-1H-indene-4-carboxyl-CoA + Acetyl-CoA. 3-[(3aS,4S,5R,7aS)-5-Hydroxy-7a-methyl-1-oxooctahydro-1H-inden-4-yl]-3-oxopropanoyl-CoA + CoA <=> (3aS,4S,5R,7aS)-5-Hydroxy-7a-methyl-1-oxooctahydro-1H-indene-4-carboxyl-CoA + Acetyl-CoA (R13479, EC 2.3.1.16). Catalysed by acetyl-CoA acyltransferase: DA46_100.
  9-Carboxy-6-methyl-3,7-dioxononanoyl-CoA <=> 7-Carboxy-4-methyl-5-oxoheptanoyl-CoA. 9-Carboxy-6-methyl-3,7-dioxononanoyl-CoA + CoA <=> 7-Carboxy-4-methyl-5-oxoheptanoyl-CoA + Acetyl-CoA (R13483, EC 2.3.1.16). Catalysed by acetyl-CoA acyltransferase: DA46_100.

This pathway is Microbial metabolism in diverse environments - Francisella tularensis subsp. holarctica FTT_1.
KEGG pathway ftc01120
Class: Pathway map

## Modules complete in this genome
  Pentose phosphate pathway, non-oxidative phase, fructose-6P => ribose-5P (M00007)
  Phosphate acetyltransferase-acetate kinase pathway, acetyl-CoA => acetate (M00579)
